thioredoxin pathway in an organism or community that the file does not name
Subsystem of SRR22360817_bin.27 (ParkinsonLab/Chicken_microbiome), a genome-scale metabolic model of an organism or community that the file does not name. It holds 3 reactions and 1 gene.

1. NADPH:oxidized-thioredoxin oxidoreductase (rxn05289_c0), EC 1.8.1.9, 1.6.4.5
   H+ + NADPH + trdox => NADP + trdrd  (cytosol)
   Genes: k141_213544_5413_4505

2. L-cysteine,glutathione:NADP+ oxidoreductase (disulfide-forming) (rxn05910_c0), EC 1.8.1.9, 1.6.4.5
   NADPH + S-Glutathionyl-L-cysteine => NADP + L-Cysteine + GSH  (cytosol)
   Genes: k141_213544_5413_4505

3. methaneselenol:NADP+ oxidoreductase (rxn16213_c0), EC 1.8.1.9, 1.6.4.5
   2 H+ + 2 NADPH + Methylselenic acid => 2 H2O + 2 NADP + Methaneselenol  (cytosol)
   Genes: k141_213544_5413_4505